A KEGG organism pathway
Organism: Ketogulonicigenium vulgare WSH-001 (Prokaryotes > Bacteria > Alphaproteobacteria > Ketogulonicigenium)
Projected from a reference pathway through KEGG orthologs, so not all of it need apply to this organism.

[Reactions]
- 4-Aminobutanoate <=> Succinate semialdehyde. 4-Aminobutanoate + Pyruvate <=> Succinate semialdehyde + L-Alanine (R10178, EC 2.6.1.96). Catalysed by 4-aminobutyrate---pyruvate transaminase: KVU_0413.
- Succinate <=> Fumarate. Quinone + Succinate <=> Hydroquinone + Fumarate (R02164, EC 1.3.5.1). Catalysed by succinate dehydrogenase flavoprotein subunit: sdhA (KVU_2462); succinate dehydrogenase cytochrome b subunit: sdhC (KVU_2460); succinate dehydrogenase membrane anchor subunit: sdhD (KVU_2461).
- Pyruvate => (S)-2-Acetolactate. (S)-2-Acetolactate + CO2 <=> 2 Pyruvate (R00226, EC 2.2.1.6). Catalysed by acetolactate synthase I/II/III large subunit: ilvB (KVU_0678); acetolactate synthase I/III small subunit: ilvH (KVU_0677).
- (R)-Acetoin <=> (R,R)-Butane-2,3-diol. (R,R)-Butane-2,3-diol + NAD+ <=> (R)-Acetoin + NADH + H+ (R02946, EC 1.1.1.4). Catalysed by meso-butanediol dehydrogenase / (S,S)-butanediol dehydrogenase / diacetyl reductase: KVU_1138.
- Diacetyl => (R)-Acetoin. (R)-Acetoin + NAD+ <=> Diacetyl + NADH + H+ (R02855, EC 1.1.1.303). Catalysed by meso-butanediol dehydrogenase / (S,S)-butanediol dehydrogenase / diacetyl reductase: KVU_1138.
- Diacetyl => (S)-Acetoin. Diacetyl + NADH + H+ <=> (S)-Acetoin + NAD+ (R09078, EC 1.1.1.304). Catalysed by meso-butanediol dehydrogenase / (S,S)-butanediol dehydrogenase / diacetyl reductase: KVU_1138.
- (S)-Acetoin <=> (S,S)-Butane-2,3-diol. (S,S)-Butane-2,3-diol + NAD+ <=> (S)-Acetoin + NADH + H+ (R03707, EC 1.1.1.76). Catalysed by meso-butanediol dehydrogenase / (S,S)-butanediol dehydrogenase / diacetyl reductase: KVU_1138.
- 4-Hydroxybutanoic acid <=> Succinate semialdehyde. 4-Hydroxybutanoic acid + NAD+ <=> Succinate semialdehyde + NADH + H+ (R01644, EC 1.1.1.61). Catalysed by 4-hydroxybutyrate dehydrogenase: gbd (KVU_0808).
- meso-2,3-Butanediol <=> (R)-Acetoin. meso-2,3-Butanediol + NAD+ <=> (R)-Acetoin + NADH + H+ (R10505, EC 1.1.1.-). Catalysed by meso-butanediol dehydrogenase / (S,S)-butanediol dehydrogenase / diacetyl reductase: KVU_1138.

[Other genes on the map]
- KVU_2498: Alcohol dehydrogenase GroES-like protein [K28749; EC 1.1.1.389]

Name of this pathway: Butanoate metabolism - Ketogulonicigenium vulgare WSH-001
KEGG pathway kvl00650
Class: Metabolism > Carbohydrate metabolism
